One subsystem of AGORA2 Escherichia coli FRIK920, a genome-scale metabolic model of Escherichia coli FRIK920, version 2.01: 3 reactions and 4 genes.

1. Octopamine hydro-lyase (deaminating)
   p-Hydroxyphenylethanolamine <-> (4-hydroxyphenyl)acetaldehyde + Ammonium  (cytosol)
   Genes: WP_000174589.1 or ECFRIK920_RS17370

2. NADH:trimethylamine-N-oxide oxidoreductase, irreversible
   FAD + H2O + trimethylamine -> FADH2 + H+ + Trimethylamine N-oxide  (cytosol)
   Genes: ECFRIK920_RS00750 or ECFRIK920_RS08085

3. NADH:trimethylamine-N-oxide oxidorductase, irreversible
   2 H+ + NADH + Trimethylamine N-oxide -> H2O + NAD+ + trimethylamine  (cytosol)
   Genes: ECFRIK920_RS00750 or ECFRIK920_RS08085

Subsystem: Primary amine metabolism